Path2Models BMID000000140758: Selenocompound metabolism
Organism: Chlamydia trachomatis (strain D/UW-3/Cx)
5 reactions and 3 genes.
The model assigns no subsystems; reactions are grouped by the KEGG pathway of their KEGG reaction, so a group may be only a fragment of its pathway. Arrows are two-way because the pipeline did not curate directions.

- 2 H(+) + 3 H2O + 3 NADP(+) + hydrogen selenide <=> 5 H(+) + selenous acid + 3 NADPH in the intracellular. Hydrogen selenide:NADP+ oxidoreductase (EC 1.8.1.2, 1.8.1.9), encoded by CT099.
- diphosphate(3-) + AMP + Sem-tRNA(Met) <=> L-selenomethionine + ATP + tRNA(Met) in the intracellular. Selenomethionine:tRNAMet ligase (AMP-forming) (EC 6.1.1.10), encoded by CT032.
- H(+) + L-alanine zwitterion + an oxidized electron acceptor + hydrogen selenide <=> AH2 + L-selenocysteine zwitterion in the intracellular. L-selenocysteine selenide-lyase (L-alanine-forming) (EC 4.4.1.16), encoded by CT687.
- H2O + Se-methyl-L-selenocysteine zwitterion <=> NH4(+) + pyruvate + methylselenol in the intracellular. Se-methyl-L-selenocysteine methaneselenol-lyase (deaminating; pyruvate-forming) (EC 4.4.1.16), encoded by CT687.
- 2 H2O + 2 NADP(+) + methylselenol <=> 2 H(+) + Methylselenic acid + 2 NADPH in the intracellular. methaneselenol:NADP+ oxidoreductase (EC 1.8.1.9), encoded by CT099.